Transport, solvent extrusion in an organism or community that the file does not name
Subsystem of SRR9206027.asm1 (Gibbons-Lab/2021_microbiome_course_data), a genome-scale metabolic model of an organism or community that the file does not name. It holds 14 reactions and 5 genes.
The model file names no subsystems; reactions are grouped by the subsystem or pathway that their identifiers have in BiGG, VMH, KEGG or MetaCyc, so a group may be only a fragment of its pathway.

1. Ampicilin  transport out via proton antiport TtgABC system  cytoplasmexternal
   Ampicillin [cytosol] + H+ [periplasm] → Ampicillin [extracellular space] + H+ [cytosol]
   Genes: k141_143_4 or (k141_120_13 and k141_75_46 and k141_98_310)

2. Ampicilin  transport out via proton antiport TtgABC system  periplasmexternal
   Ampicillin [periplasm] + H+ [periplasm] → Ampicillin [extracellular space] + H+ [cytosol]
   Genes: k141_143_4 or (k141_120_13 and k141_75_46 and k141_98_310)

3. Chloramphenicol extrusion
   Chloramphenicol [cytosol] + H+ [periplasm] → Chloramphenicol [extracellular space] + H+ [cytosol]
   Genes: k141_143_4 or (k141_120_13 and k141_75_46 and k141_98_310)

4. Formaldehyde extrusion pump
   Formaldehyde [cytosol] + H+ [periplasm] → Formaldehyde [extracellular space] + H+ [cytosol]
   Genes: k141_120_13 and k141_75_46 and k141_98_310

5. Formaldehyde extrusion  pp
   Formaldehyde [cytosol] + H+ [periplasm] → Formaldehyde [periplasm] + H+ [cytosol]
   Genes: k141_98_180

6. Indole transport out via proton antiport  cytosolexternal
   H+ [periplasm] + Indole [cytosol] → H+ [cytosol] + Indole [extracellular space]
   Genes: k141_143_4 or (k141_120_13 and k141_75_46 and k141_98_310)

7. Indole transport out via proton antiport  periplasmexternal
   H+ [periplasm] + Indole [periplasm] → H+ [cytosol] + Indole [extracellular space]
   Genes: k141_143_4 or (k141_120_13 and k141_75_46 and k141_98_310)

8. M xylene  transport out via proton antiport  cytosolexternal
   H+ [periplasm] + M-Xylene [cytosol] → H+ [cytosol] + M-Xylene [extracellular space]
   Genes: k141_143_4 or (k141_120_13 and k141_75_46 and k141_98_310)

9. M xylene transport out via proton antiport  periplasmexternal
   H+ [periplasm] + M-Xylene [periplasm] → H+ [cytosol] + M-Xylene [extracellular space]
   Genes: k141_143_4 or (k141_120_13 and k141_75_46 and k141_98_310)

10. P xylene  transport out via proton antiport  cytosolexternal
   H+ [periplasm] + P-methyltoluene [cytosol] → H+ [cytosol] + P-methyltoluene [extracellular space]
   Genes: k141_143_4 or (k141_120_13 and k141_75_46 and k141_98_310)

11. P xylene transport out via proton antiport  periplasmexternal
   H+ [periplasm] + P-methyltoluene [periplasm] → H+ [cytosol] + P-methyltoluene [extracellular space]
   Genes: k141_143_4 or (k141_120_13 and k141_75_46 and k141_98_310)

12. Toluene  transport out via proton antiport  cytosolexternal
   H+ [periplasm] + Toluene [cytosol] → H+ [cytosol] + Toluene [extracellular space]
   Genes: k141_143_4 or (k141_120_13 and k141_75_46 and k141_98_310)

13. Toluene transport out via proton antiport  periplasmexternal
   H+ [periplasm] + Toluene [periplasm] → H+ [cytosol] + Toluene [extracellular space]
   Genes: k141_143_4 or (k141_120_13 and k141_75_46 and k141_98_310)

14. Tetracycline transport via TtgABC  system
   H+ [periplasm] + Tetracycline [cytosol] → H+ [cytosol] + Tetracycline [extracellular space]
   Genes: k141_143_4 or (k141_120_13 and k141_75_46 and k141_98_310)